One subsystem of EMBL GEMs Prevotella aff ruminicola Tc2 24 TC2 24, a genome-scale metabolic model of Prevotella aff ruminicola Tc2 24 TC2 24: 16 reactions and 21 genes.
The model file names no subsystems; reactions are grouped by the subsystem or pathway that their identifiers have in BiGG, VMH, KEGG or MetaCyc, so a group may be only a fragment of its pathway.

1. Enolase, EC 4.2.1.11
   D-Glycerate 2-phosphate ⇌ H2O + Phosphoenolpyruvate  (cytosol)
   Genes: WP_091899691.1

2. Pyruvate kinase, EC 2.7.1.40
   ADP + H+ + Phosphoenolpyruvate → ATP + Pyruvate  (cytosol)
   Genes: WP_091900258.1 or WP_091913927.1

3. Glycine-cleavage complex, EC 1.8.1.4
   NAD+ + Dihydrolipolprotein → H+ + NADH + Lipoylprotein  (cytosol)
   Genes: WP_091915684.1

4. Phosphoglycerate mutase, EC 5.4.2.12
   D-Glycerate 2-phosphate ⇌ 3-Phospho-D-glycerate  (cytosol)
   Genes: WP_091899993.1 or WP_091914028.1 or WP_091915077.1

5. Phosphoglycerate kinase, EC 2.7.2.3
   3-Phospho-D-glycerate + ATP ⇌ 3-Phospho-D-glyceroyl phosphate + ADP  (cytosol)
   Genes: WP_091899786.1

6. Glyceraldehyde-3-phosphate dehydrogenase, EC 1.2.1.59
   Glyceraldehyde 3-phosphate + NAD+ + Phosphate ⇌ 3-Phospho-D-glyceroyl phosphate + H+ + NADH  (cytosol)
   Genes: WP_027451058.1

7. Fructose-bisphosphate aldolase, EC 4.1.2.13
   D-Fructose 1,6-bisphosphate ⇌ Dihydroxyacetone phosphate + Glyceraldehyde 3-phosphate  (cytosol)
   Genes: WP_091902402.1

8. Triose-phosphate isomerase, EC 5.3.1.1
   Dihydroxyacetone phosphate ⇌ Glyceraldehyde 3-phosphate  (cytosol)
   Genes: WP_013065496.1 or WP_091899786.1

9. Glucose-6-phosphate phosphatase, EC 3.1.3.9
   D-Glucose 6-phosphate + H2O → D-Glucose + Phosphate  (cytosol)
   Genes: WP_091917091.1

10. Hexokinase (D-glucose:ATP), EC 2.7.1.2
   ATP + D-Glucose → ADP + D-Glucose 6-phosphate + H+  (cytosol)
   Genes: WP_091899710.1 or WP_091916067.1

11. Glucose-6-phosphate isomerase, EC 5.3.1.9
   D-Glucose 6-phosphate ⇌ D-Fructose 6-phosphate  (cytosol)
   Genes: WP_091900907.1

12. Phosphofructokinase, EC 2.7.1.11
   ATP + D-Fructose 6-phosphate → ADP + D-Fructose 1,6-bisphosphate + H+  (cytosol)
   Genes: WP_091899438.1

13. Phosphofructokinase (ppi-dependent, EC 2.7.1.90
   D-Fructose 6-phosphate + Diphosphate → D-Fructose 1,6-bisphosphate + H+ + Phosphate  (cytosol)
   Genes: WP_091899340.1

14. Glycogen phosphorylase
   Glycogen + Phosphate → D-Glucose 1-phosphate  (cytosol)
   Genes: WP_091899155.1 or WP_091914754.1

15. Glucose-1-phosphate adenylyltransferase, EC 2.7.7.27
   ATP + D-Glucose 1-phosphate + H+ → ADPglucose + Diphosphate  (cytosol)

16. Glycogen synthase (ADPGlc), EC 2.4.1.21
   ADPglucose → ADP + Glycogen + H+  (cytosol)
   Genes: WP_091899395.1 or WP_091901544.1

Genes: WP_091899691.1, WP_091902402.1, WP_091917091.1, WP_027451058.1, WP_091915684.1, WP_091899155.1, WP_091914754.1, WP_091899395.1, WP_091901544.1, WP_091899710.1, WP_091916067.1, WP_091899438.1, WP_091899340.1, WP_091900907.1, WP_091899786.1, WP_091899993.1, WP_091914028.1, WP_091915077.1, WP_091900258.1, WP_091913927.1, WP_013065496.1

Subsystem: Glycolysis / Gluconeogenesis